Gut microbiome atlas model msp_0331: Tryptophan metabolism
Organism: Oscillibacter sp. KLE 1728 & KLE 1745 & sp. PEA192 / Oscillospiraceae VE202-24 (metagenomic species pangenome msp_0331)
8 reactions.
The model file names no subsystems; reactions are grouped by the subsystem or pathway that their identifiers have in BiGG, VMH, KEGG or MetaCyc, so a group may be only a fragment of its pathway.

reaction | equation | compartment | EC | gene rule | PMID
N-Formylanthranilate amidohydrolase | H2O + Formylanthranilate <=> Formate + H+ + Anthranilate | cytosol | 3.5.1.9 | - | -
N-Formyl-L-kynurenine amidohydrolase | H2O + N-Formylkynurenine <=> Formate + H+ + L-Kynurenine | cytosol | 3.5.1.9 | - | -
Aryl-formylamine amidohydrolase | H2O + 5-Hydroxy-N-formylkynurenine <=> Formate + H+ + 5-Hydroxykynurenine | cytosol | 3.5.1.9 | - | -
Indole-3-acetaldehyde:NAD+ oxidoreductase | H2O + NAD + Indoleacetaldehyde => NADH + 2 H+ + Indoleacetate | cytosol | 1.2.1.3 | - | -
3-Indoleacetonitrile aminohydrolase | 2 H2O + 3-Indoleacetonitrile <=> NH3 + Indoleacetate | cytosol | 3.5.5.1 | - | -
Indole-3-acetamide amidohydrolase | H2O + Indole-3-acetamide => NH3 + Indoleacetate | cytosol | 3.5.1.4 | - | -
5-Hydroxyindoleacetaldehyde:NAD+ oxidoreductase | H2O + NAD + 5-Hydroxyindoleacetaldehyde => NADH + 2 H+ + 5-Hydroxyindoleacetate | cytosol | 1.2.1.3 | - | -
Hydorogen-peroxide:hydrogen-peroxide oxidoreductase | 4 O2 + 2 3-Hydroxyanthranilate => 2 H2O2 + 2 O2- + Cinnavalininate | cytosol | 1.11.1.6 | - | -